1262700.0 (lanl/friendlyNets), a genome-scale metabolic model of Anaerotruncus sp. CAG:528: subsystems with one or two reactions
The model file names no subsystems; reactions are grouped by the subsystem or pathway that their identifiers have in BiGG, VMH, KEGG or MetaCyc, so a group may be only a fragment of its pathway.

Benzoate degradation
- NADP + (S)-3-Hydroxybutyryl-CoA <=> NADPH + Acetoacetyl-CoA + H+ in the cytosol. (S)-3-Hydroxybutanoyl-CoA:NADP+ oxidoreductase (EC 1.1.1.157), encoded by CDA13003.1.
- 4-Carboxymuconolactone + H+ => 3-oxoadipate-enol-lactone + CO2 in the cytosol. 4-Carboxymuconolactone carboxy-lyase (EC 4.1.1.44), encoded by CDA11912.1 or CDA11913.1.

Lysine degradation
- L-Lysine + H+ => CO2 + Cadaverine in the cytosol. L-lysine carboxy-lyase (cadaverine-forming) (EC 4.1.1.18), encoded by CDA12463.1.
- 2-Oxo-6-aminocaproate => delta1-Piperideine-2-carboxylate + H2O + H+ in the cytosol. 6-Amino-2-oxohexanoate cyclation, no gene assigned.

S-adenosyl-L-methionine cycle I
- S-Ribosylhomocysteine => Homocysteine + 4-5-dihydroxy-2-3-pentanedione in the cytosol. S-ribosylhomocysteine lyase (EC 4.4.1.21), encoded by CDA11878.1.

(aminomethyl)phosphonate degradation
- H2O + PPi => 2 Phosphate + H+ in the cytosol. diphosphate phosphohydrolase (EC 3.6.1.1), encoded by CDA12166.1 or CDA12300.1.

D-arabinose degradation II
- D-Arabinose <=> D-Ribulose in the cytosol. D-arabinose aldose-ketose-isomerase (EC 5.3.1.3), encoded by CDA11893.1.

Taurine and hypotaurine metabolism
- ATP + Acetate <=> Acetylphosphate + ADP in the cytosol. ATP:acetate phosphotransferase (EC 2.7.2.1, 2.7.2.15), encoded by CDA12440.1.

Fatty Acid Degradation
- 2 Acetyl-CoA <=> CoA + Acetoacetyl-CoA in the cytosol. Acetyl-CoA:acetyl-CoA C-acetyltransferase (EC 2.3.1.9), encoded by CDA13005.1 or CDA13005.1.

Steroid hormone biosynthesis
- Estrone 3-sulfate + H2O <=> Sulfate + Estrone + H+ in the cytosol. Estrone 3-sulfate sulfohydrolase (EC 3.1.6.1, 3.1.6.2), encoded by CDA12749.1.

L-lysine biosynthesis I
- L-Aspartate4-semialdehyde + Pyruvate => Dihydrodipicolinate + 2 H2O + H+ in the cytosol. L-Aspartate-4-semialdehyde hydro-lyase (adding pyruvate and cyclizing) (EC 4.2.1.52), encoded by CDA12574.1.

Riboflavin metabolism
- Riboflavin + ATP => FMN + ADP + H+ in the cytosol. ATP:riboflavin 5'-phosphotransferase (EC 2.7.1.26), encoded by CDA12124.1.
- ATP + FMN => FAD + PPi in the cytosol. ATP:FMN adenylyltransferase (EC 2.7.7.2), encoded by CDA12124.1.

Carbon fixation in photosynthetic organisms
- Sedoheptulose 1,7-bisphosphate <=> D-Erythrose4-phosphate + Glycerone-phosphate in the cytosol. Sedoheptulose 1,7-bisphosphate D-glyceraldehyde-3-phosphate-lyase (EC 4.1.2.-, 4.1.2.13), encoded by CDA13118.1.
- D-fructose-6-phosphate + Glyceraldehyde3-phosphate <=> D-Xylulose5-phosphate + D-Erythrose4-phosphate in the cytosol. D-Fructose 6-phosphate:D-glyceraldehyde-3-phosphate glycolaldehyde transferase (EC 2.2.1.1), encoded by CDA11849.1 or CDA11957.1 or CDA13054.1 or CDA13055.1 or CDA11848.1 or CDA11958.1.

rubber biosynthesis
- Farnesyldiphosphate + Isopentenyldiphosphate => trans,trans,cis-Geranylgeranyl diphosphate + PPi + H+ in the cytosol. Farnesyl diphosphate:Isopentenyl diphosphate farnesyl cistransferase (EC 2.5.1.-), encoded by CDA12306.1.

ATP biosynthesis
- ADP [cytosol] + Phosphate [cytosol] + 4 H+ [extracellular space] <=> H2O [cytosol] + ATP [cytosol] + 3 H+ [cytosol]. F(1)-ATPase (EC 3.6.3.14, 7.1.2.2), encoded by CDA13075.1 or (CDA13071.1 and CDA13072.1 and CDA13073.1) or CDA13076.1.
- ADP [cytosol] + Phosphate [cytosol] + 4 H+ [extracellular space] => H2O [cytosol] + ATP [cytosol] + 3 H+ [cytosol]. coupling factors (F0, F1 and CF1) (EC 3.6.3.14, 7.1.2.2), no gene assigned.

Fatty acid biosynthesis
- ATP + CoA + Palmitate => Palmitoyl-CoA + PPi + AMP + H+ in the cytosol. Palmitate:CoA ligase (AMP-forming) (EC 6.2.1.3), encoded by CDA12231.1.
- ATP + Acetyl-CoA + H2CO3 => ADP + Phosphate + H+ + Malonyl-CoA in the cytosol. Acetyl-CoA:carbon-dioxide ligase (ADP-forming) (EC 6.4.1.2), encoded by CDA11924.1 or CDA11924.1 or CDA11923.1.

Thiamine metabolism
- Thiamin + ATP => TPP + AMP + H+ in the cytosol. ATP:thiamine diphosphotransferase (EC 2.7.6.2), encoded by CDA12551.1.
- Pyruvate + H+ + Glyceraldehyde3-phosphate => CO2 + 1-deoxy-D-xylulose5-phosphate in the cytosol. 1-Deoxy-D-xylulose-5-phosphate pyruvate-lyase (carboxylating) (EC 2.2.1.7), encoded by CDA11874.1 or CDA12669.1.

Butanoate metabolism
- Acetoacetate + ATP + CoA => PPi + AMP + H+ + Acetoacetyl-CoA in the cytosol. Acetoacetate:CoA ligase (AMP-forming) (EC 6.2.1.16), encoded by CDA12231.1.

vancomycin resistance I
- Ala-Ala + H2O <=> 2 D-Alanine in the cytosol. D-Ala-D-Ala dipeptidase (EC 3.4.13.22, 3.4.17.14), encoded by CDA12262.1.

ophiobolin F biosynthesis
- Geranylgeranyl diphosphate + Isopentenyldiphosphate => pendp + PPi + H+ in the cytosol. geranylgeranyl-diphosphate:isopentenyl-diphosphate transtransferase (EC 2.5.1.81), encoded by CDA13059.1.

Glycerolipid metabolism
- ATP + Glycerol => ADP + H+ + Glycerol-3-phosphate in the cytosol. ATP:glycerol 3-phosphotransferase (EC 2.7.1.30), encoded by CDA12978.1.
- NAD + Glycerol <=> NADH + H+ + D-Glyceraldehyde in the cytosol. Glycerol:NAD+ oxidoreductase (EC 1.1.1.-, 1.1.1.1, 1.1.1.21), encoded by CDA12915.1 or CDA12164.1 or CDA12103.1 or CDA12507.1.

long-chain fatty acid activation
- ATP + CoA + ocdca => strcoa + PPi + AMP + H+ in the cytosol. acyl-coenzyme A ligase (EC 6.2.1.3), encoded by CDA12231.1.
- ATP + CoA + Myristic acid => PPi + AMP + H+ + Myristoyl-CoA in the cytosol. acyl-coenzyme A ligase (EC 6.2.1.3), encoded by CDA12231.1.

Aminobenzoate degradation
- 4-Nitrophenyl phosphate + H2O => PNP + Phosphate in the cytosol. 4-Nitrophenyl phosphate phosphohydrolase (EC 3.1.3.1, 3.1.3.2, 3.1.3.41), encoded by CDA12129.1.

sedoheptulose bisphosphate bypass
- ATP + Sedoheptulose7-phosphate => ADP + H+ + Sedoheptulose 1,7-bisphosphate in the cytosol. ATP:Sedoheptulose 7-phosphate 1-phosphotransferase (EC 2.7.1.11), encoded by CDA12350.1.

S-methyl-5'-thioadenosine degradation III
- 5-Methylthioadenosine + H2O + H+ => 5'-Deoxy-5'-methylthioinosine + NH3 in the cytosol. S-methyl-5'-thioadenosine amidohydrolase (EC 3.5.4.31), encoded by CDA12247.1 or CDA12247.1.

methylerythritol phosphate pathway I
- 1-Hydroxy-2-methyl-2-butenyl 4-diphosphate + Oxidized-flavodoxins + H2O <=> Reduced-flavodoxins + 2 H+ + 2-C-methyl-D-erythritol2-4-cyclodiphosphate in the cytosol. rxn43581_c0 (EC 1.17.7.3), encoded by CDA12310.1.

UDP-N-acetyl-beta-L-fucosamine biosynthesis
- UDP-2-acetamido-2,6-dideoxy-beta-L-talose <=> UDP-2-acetamido-2,6-dideoxy-L-galactose(2-) in the cytosol. UDP-2-acetamido-2,6-dideoxy-beta-L-talose 2-epimerase (EC 5.1.3.28), encoded by CDA13219.1.

superpathway of fucose and rhamnose degradation
- 6-deoxy-alpha-L-galactopyranose <=> 6-deoxy-beta-L-galactopyranose in the cytosol. RXN0-5298 (EC 5.1.3.-, 5.1.3.29), encoded by CDA12144.1.

glycogen degradation I
- Phosphate + Maltotetraose => Glucose-1-phosphate + Amylotriose in the cytosol. maltodextrin phosphorylase (EC 2.4.1.1), encoded by CDA12801.1.

Nitrogen metabolism
- Carbamate + 2 H+ => CO2 + NH3 in the cytosol. carbamate hydro-lyase (EC 3.5.1.110, 4.2.1.104), no gene assigned.
- 6 Cytochrome c2+ + 8 H+ + Nitrite => 6 Cytochrome c3+ + 2 H2O + NH3 in the cytosol. ammonia:ferricytochrome-c oxidoreductase (EC 1.7.2.2), no gene assigned.

Tryptophan metabolism
- 2-Amino-3-carboxymuconate semialdehyde => H2O + Quinolinate in the cytosol. rxn02989, no gene assigned.

L-lysine degradation VII
- H2O2 + 2-Oxo-6-aminocaproate => 5-Aminopentanoate + H2O + CO2 in the cytosol. RXN-8243, no gene assigned.

poly(ribitol phosphate) wall teichoic acid biosynthesis I (B. subtilis)
- UDP-N-acetyl-D-mannosamine + Undecaprenyl diphospho N-acetyl-glucosamine => N-Acetyl-beta-D-mannosaminyl-1,4-N-acetyl-D- glucosaminyldiphosphoundecaprenol + UDP in the cytosol. UDP-N-acetyl-D-mannosamine:N-acetyl-beta-D-glucosaminyldiphosphoundecaprenol beta-1,4-N-acetylmannosaminyltransferase (EC 2.4.1.187), no gene assigned.

enterobacterial common antigen biosynthesis
- UDP-N-acetylglucosamine + Undecaprenylphosphate => UMP + Undecaprenyl diphospho N-acetyl-glucosamine in the cytosol. UDP-N-acetyl-D-glucosamine:undecaprenyl-phosphate N-acetyl-D-glucosamine phosphotransferase (EC 2.7.8.33), no gene assigned.

trehalose biosynthesis I
- UDP + Trehalose 6-phosphate => UDP-glucose + D-glucose-6-phosphate in the cytosol. UDPglucose:D-glucose-6-phosphate 1-alpha-D-glucosyltransferase (EC 2.4.1.15), no gene assigned.

pyridoxal 5'-phosphate biosynthesis II
- L-Glutamine + ribose-5-phosphate + Glyceraldehyde3-phosphate => 3 H2O + Phosphate + Pyridoxal phosphate + L-Glutamate + H+ in the cytosol. pyridoxal 5'-phosphate synthase (glutamine hydrolyzing) (EC 4.3.3.6), no gene assigned.

L-histidine degradation V
- Pyruvate + L-Histidine => L-Alanine in the cytosol. rxn45106_c0 (EC 2.6.1.58), no gene assigned.

mixed acid fermentation
- Phosphate + Oxaloacetate => Phosphoenolpyruvate + H2CO3 in the cytosol. phosphate:oxaloacetate carboxy-lyase (phosphorylating) (EC 4.1.1.31), no gene assigned.

L-methionine biosynthesis I
- Dehydroalanine => 2-iminiopropanoate in the cytosol. rxn41492_c0, no gene assigned.
- H2O + 2-iminiopropanoate => NH3 + Pyruvate in the cytosol. rxn44493_c0, no gene assigned.

L-cysteine degradation II
- L-Cysteine => H+ + H2S + Dehydroalanine in the cytosol. rxn47875_c0, no gene assigned.

superpathway of phospholipid biosynthesis I (bacteria)
- 1,2-diacyl-sn-glycero-3-phospho-L-serine + H+ => L-1-PHOSPHATIDYL-ETHANOLAMINE + CO2 in the cytosol. phosphatidylserine decarboxylase (EC 4.1.1.65), no gene assigned.

superpathway of phospholipid biosynthesis II (plants)
- L-Serine + L-1-PHOSPHATIDYL-ETHANOLAMINE => Aminoethanol + 1,2-diacyl-sn-glycero-3-phospho-L-serine in the cytosol. L-serine-phosphatidylethanolamine phosphatidyltransferase (EC 2.7.8.29), no gene assigned.